Glycerophospholipid Metabolism in Escherichia coli str. K-12 substr. MG1655 (part 2 of 2)
Subsystem of acetateanerobicNO3 (SBRG/MetPath), a genome-scale metabolic model of Escherichia coli str. K-12 substr. MG1655. It holds 246 reactions and 24 genes.

reaction | equation | compartment | EC | gene rule | PMID
2-acyl-glycerophospho-glycerol acyltransferase (n-C18:1) | 2-Acyl-sn-glycero-3-phosphoglycerol (n-C18:1) + ATP + Octadecenoate (n-C18:1) → AMP + Phosphatidylglycerol (dioctadec-11-enoyl, n-C18:1) + Diphosphate | cytosol | - | aas [b2836] | -
Aldose reductase (acetol) | Acetol + H+ + NADH → (R)-Propane-1,2-diol + NAD+ | cytosol | - | gldA [b3945] | -
Glycerophosphodiester phosphodiesterase (Glycerophosphocholine) | Sn-Glycero-3-phosphocholine + H2O → Choline + Glycerol 3-phosphate + H+ | cytosol | 3.1.4.2, 3.1.4.46 | ugpQ [b3449] | -
Glycerophosphodiester phosphodiesterase (Glycerophosphocholine) | Sn-Glycero-3-phosphocholine + H2O → Choline + Glycerol 3-phosphate + H+ | periplasm | 3.1.4.2, 3.1.4.46 | glpQ [b2239] | -
Glycerophosphodiester phosphodiesterase (Glycerophosphoserine) | Glycerophosphoserine + H2O → Glycerol 3-phosphate + H+ + L-Serine | cytosol | 3.1.4.46 | ugpQ [b3449] | -
Glycerophosphodiester phosphodiesterase (Glycerophosphoserine) | Glycerophosphoserine + H2O → Glycerol 3-phosphate + H+ + L-Serine | periplasm | 3.1.4.46 | glpQ [b2239] | -
Glycerophosphodiester phosphodiesterase (Glycerophosphoinositol) | Sn-Glycero-3-phospho-1-inositol + H2O → Glycerol 3-phosphate + H+ + Myo-Inositol | cytosol | 3.1.4.44 | ugpQ [b3449] | -
Glycerophosphodiester phosphodiesterase (Glycerophosphoinositol) | Sn-Glycero-3-phospho-1-inositol + H2O → Glycerol 3-phosphate + H+ + Myo-Inositol | periplasm | 3.1.4.44 | glpQ [b2239] | -
Lysophospholipase L2 (2-acylglycerophosphotidate, n-C12:0) | 2-dodecanoyl-sn-glycerol 3-phosphate + H2O → Dodecanoate (n-C12:0) + Glycerol 3-phosphate + 2 H+ | cytosol | 3.1.1.5 | pldB [b3825] | -
Lysophospholipase L2 (2-acylglycerophosphotidate, n-C14:0) | 2-tetradecanoyl-sn-glycerol 3-phosphate + H2O → Glycerol 3-phosphate + 2 H+ + Tetradecanoate (n-C14:0) | cytosol | 3.1.1.5 | pldB [b3825] | -
Lysophospholipase L2 (2-acylglycerophosphotidate, n-C14:1) | 2-tetradec-7-enoyl-sn-glycerol 3-phosphate + H2O → Glycerol 3-phosphate + 2 H+ + Tetradecenoate (n-C14:1) | cytosol | 3.1.1.5 | pldB [b3825] | -
Lysophospholipase L2 (2-acylglycerophosphotidate, n-C16:0) | 2-hexadecanoyl-sn-glycerol 3-phosphate + H2O → Glycerol 3-phosphate + 2 H+ + Hexadecanoate (n-C16:0) | cytosol | 3.1.1.5 | pldB [b3825] | -
Lysophospholipase L2 (2-acylglycerophosphotidate, n-C16:1) | 2-hexadec-9-enoyl-sn-glycerol 3-phosphate + H2O → Glycerol 3-phosphate + 2 H+ + Hexadecenoate (n-C16:1) | cytosol | - | pldB [b3825] | -
Lysophospholipase L2 (2-acylglycerophosphotidate, n-C18:0) | 2-octadecanoyl-sn-glycerol 3-phosphate + H2O → Glycerol 3-phosphate + 2 H+ + Octadecanoate (n-C18:0) | cytosol | 3.1.1.5 | pldB [b3825] | -
Lysophospholipase L2 (2-acylglycerophosphotidate, n-C18:1) | 2-octadec-11-enoyl-sn-glycerol 3-phosphate + H2O → Glycerol 3-phosphate + 2 H+ + Octadecenoate (n-C18:1) | cytosol | - | pldB [b3825] | -
Lysophospholipase L2 (2-acylglycerophosphoethanolamine, n-C12:0) | 2-Acyl-sn-glycero-3-phosphoethanolamine (n-C12:0) + H2O → Dodecanoate (n-C12:0) + Sn-Glycero-3-phosphoethanolamine + H+ | cytosol | - | pldB [b3825] | -
Lysophospholipase L2 (2-acylglycerophosphoethanolamine, n-C14:0) | 2-Acyl-sn-glycero-3-phosphoethanolamine (n-C14:0) + H2O → Sn-Glycero-3-phosphoethanolamine + H+ + Tetradecanoate (n-C14:0) | cytosol | - | pldB [b3825] | -
Lysophospholipase L2 (2-acylglycerophosphoethanolamine, n-C14:1) | 2-Acyl-sn-glycero-3-phosphoethanolamine (n-C14:1) + H2O → Sn-Glycero-3-phosphoethanolamine + H+ + Tetradecenoate (n-C14:1) | cytosol | - | pldB [b3825] | -
Lysophospholipase L2 (2-acylglycerophosphoethanolamine, n-C16:0) | 2-Acyl-sn-glycero-3-phosphoethanolamine (n-C16:0) + H2O → Sn-Glycero-3-phosphoethanolamine + H+ + Hexadecanoate (n-C16:0) | cytosol | 3.1.1.5 | pldB [b3825] | -
Lysophospholipase L2 (2-acylglycerophosphoethanolamine, n-C16:1) | 2-Acyl-sn-glycero-3-phosphoethanolamine (n-C16:1) + H2O → Sn-Glycero-3-phosphoethanolamine + H+ + Hexadecenoate (n-C16:1) | cytosol | - | pldB [b3825] | -
Lysophospholipase L2 (2-acylglycerophosphoethanolamine, n-C18:0) | 2-Acyl-sn-glycero-3-phosphoethanolamine (n-C18:0) + H2O → Sn-Glycero-3-phosphoethanolamine + H+ + Octadecanoate (n-C18:0) | cytosol | 3.1.1.5 | pldB [b3825] | -
Lysophospholipase L2 (2-acylglycerophosphoethanolamine, n-C18:1) | 2-Acyl-sn-glycero-3-phosphoethanolamine (n-C18:1) + H2O → Sn-Glycero-3-phosphoethanolamine + H+ + Octadecenoate (n-C18:1) | cytosol | - | pldB [b3825] | -
Lysophospholipase L2 (2-acylglycerophosphoglycerol, n-C12:0) | 2-Acyl-sn-glycero-3-phosphoglycerol (n-C12:0) + H2O → Dodecanoate (n-C12:0) + Glycerophosphoglycerol + H+ | cytosol | - | pldB [b3825] | -
Lysophospholipase L2 (2-acylglycerophosphoglycerol, n-C14:0) | 2-Acyl-sn-glycero-3-phosphoglycerol (n-C14:0) + H2O → Glycerophosphoglycerol + H+ + Tetradecanoate (n-C14:0) | cytosol | - | pldB [b3825] | -
Lysophospholipase L2 (2-acylglycerophosphoglycerol, n-C14:1) | 2-Acyl-sn-glycero-3-phosphoglycerol (n-C14:1) + H2O → Glycerophosphoglycerol + H+ + Tetradecenoate (n-C14:1) | cytosol | - | pldB [b3825] | -
Lysophospholipase L2 (2-acylglycerophosphoglycerol, n-C16:0) | 2-Acyl-sn-glycero-3-phosphoglycerol (n-C16:0) + H2O → Glycerophosphoglycerol + H+ + Hexadecanoate (n-C16:0) | cytosol | - | pldB [b3825] | -
Lysophospholipase L2 (2-acylglycerophosphoglycerol, n-C16:1) | 2-Acyl-sn-glycero-3-phosphoglycerol (n-C16:1) + H2O → Glycerophosphoglycerol + H+ + Hexadecenoate (n-C16:1) | cytosol | - | pldB [b3825] | -
Lysophospholipase L2 (2-acylglycerophosphoglycerol, n-C18:0) | 2-Acyl-sn-glycero-3-phosphoglycerol (n-C18:0) + H2O → Glycerophosphoglycerol + H+ + Octadecanoate (n-C18:0) | cytosol | - | pldB [b3825] | -
Lysophospholipase L2 (2-acylglycerophosphoglycerol, n-C18:1) | 2-Acyl-sn-glycero-3-phosphoglycerol (n-C18:1) + H2O → Glycerophosphoglycerol + H+ + Octadecenoate (n-C18:1) | cytosol | - | pldB [b3825] | -
Phosphatidylglycerol phosphate phosphatase (periplasm, n-C14:0) | H2O + Phosphatidylglycerophosphate (didodecanoyl, n-C12:0) → Phosphatidylglycerol (didodecanoyl, n-C12:0) + Phosphate | periplasm | 3.1.3.27 | pgpA [b0418] or pgpB [b1278] | -
Cardiolipin synthase (periplasmic, n-C12:0) | 2 Phosphatidylglycerol (didodecanoyl, n-C12:0) ⇌ Cardiolipin (tetradodecanoyl, n-C12:0) + Glycerol | periplasm | - | clsB [b0789] or clsA [b1249] | -
Cardiolipin hydrolase (periplasm, n-C12:0) | Cardiolipin (tetradodecanoyl, n-C12:0) + H2O → H+ + 1,2-didodecanoyl-sn-glycerol 3-phosphate + Phosphatidylglycerol (didodecanoyl, n-C12:0) | periplasm | - | - | -
Phosphatidate phosphatase (periplasmic, n-C12:0) | H2O + 1,2-didodecanoyl-sn-glycerol 3-phosphate → 1,2-Diacyl-sn-glycerol (didodecanoyl, n-C12:0) + Phosphate | periplasm | - | pgpB [b1278] | -
Phospholipase A1 (phosphatidate, n-C12:0) (periplasm) | H2O + 1,2-didodecanoyl-sn-glycerol 3-phosphate → 2-dodecanoyl-sn-glycerol 3-phosphate + Dodecanoate (n-C12:0) | periplasm | 3.1.1.32 | pldA [b3821] | -
Phospholipase A2 (phosphatidate, n-C12:0) (periplasm) | H2O + 1,2-didodecanoyl-sn-glycerol 3-phosphate → 1-dodecanoyl-sn-glycerol 3-phosphate + Dodecanoate (n-C12:0) + H+ | periplasm | 3.1.1.4 | pldA [b3821] | -
Lysophospholipase L1 (2-acylglycerophosphotidate, n-C12:0) (periplasm) | 1-dodecanoyl-sn-glycerol 3-phosphate + H2O → Dodecanoate (n-C12:0) + Glycerol 3-phosphate + H+ | periplasm | 3.1.1.5 | tesA [b0494] | -
Phospholipase A1 (phosphatidylglycerol, n-C12:0) (periplasm) | H2O + Phosphatidylglycerol (didodecanoyl, n-C12:0) → 2-Acyl-sn-glycero-3-phosphoglycerol (n-C12:0) + Dodecanoate (n-C12:0) + H+ | periplasm | - | pldA [b3821] | -
Phospholipase A2 (phosphatidylglycerol, n-C12:0) (periplasm) | H2O + Phosphatidylglycerol (didodecanoyl, n-C12:0) → 1-Acyl-sn-glycero-3-phosphoglycerol (n-C12:0) + Dodecanoate (n-C12:0) + H+ | periplasm | - | pldA [b3821] | -
Lysophospholipase L1 (2-acylglycerophosphoglycerol, n-C12:0) (periplasm) | 1-Acyl-sn-glycero-3-phosphoglycerol (n-C12:0) + H2O → Dodecanoate (n-C12:0) + Glycerophosphoglycerol + H+ | periplasm | - | tesA [b0494] | -
Glycerophosphodiester phosphodiesterase (Glycerophosphoglycerol) | Glycerophosphoglycerol + H2O → Glycerol + Glycerol 3-phosphate + H+ | periplasm | 3.1.4.46 | glpQ [b2239] | -
Cardiolipin synthase (periplasmic, n-C14:0) | 2 Phosphatidylglycerol (ditetradecanoyl, n-C14:0) ⇌ Cardiolipin (tetratetradecanoyl, n-C14:0) + Glycerol | periplasm | - | clsA [b1249] or clsB [b0789] | -
Cardiolipin hydrolase (periplasm, n-C14:0) | Cardiolipin (tetratetradecanoyl, n-C14:0) + H2O → H+ + 1,2-ditetradecanoyl-sn-glycerol 3-phosphate + Phosphatidylglycerol (ditetradecanoyl, n-C14:0) | periplasm | - | - | -
Phosphatidate phosphatase (periplasmic, n-C14:0) | H2O + 1,2-ditetradecanoyl-sn-glycerol 3-phosphate → 1,2-Diacyl-sn-glycerol (ditetradecanoyl, n-C14:0) + Phosphate | periplasm | - | pgpB [b1278] | -
Phospholipase A1 (phosphatidate, n-C14:0) (periplasm) | H2O + 1,2-ditetradecanoyl-sn-glycerol 3-phosphate → 2-tetradecanoyl-sn-glycerol 3-phosphate + Tetradecanoate (n-C14:0) | periplasm | 3.1.1.32 | pldA [b3821] | -
Phospholipase A2 (phosphatidate, n-C14:0) (periplasm) | H2O + 1,2-ditetradecanoyl-sn-glycerol 3-phosphate → 1-tetradecanoyl-sn-glycerol 3-phosphate + H+ + Tetradecanoate (n-C14:0) | periplasm | 3.1.1.4 | pldA [b3821] | -
Lysophospholipase L1 (2-acylglycerophosphotidate, n-C14:0) (periplasm) | 1-tetradecanoyl-sn-glycerol 3-phosphate + H2O → Glycerol 3-phosphate + H+ + Tetradecanoate (n-C14:0) | periplasm | 3.1.1.5 | tesA [b0494] | -
Phospholipase A1 (phosphatidylglycerol, n-C14:0) (periplasm) | H2O + Phosphatidylglycerol (ditetradecanoyl, n-C14:0) → 2-Acyl-sn-glycero-3-phosphoglycerol (n-C14:0) + H+ + Tetradecanoate (n-C14:0) | periplasm | - | pldA [b3821] | -
Phospholipase A2 (phosphatidylglycerol, n-C14:0) (periplasm) | H2O + Phosphatidylglycerol (ditetradecanoyl, n-C14:0) → 1-Acyl-sn-glycero-3-phosphoglycerol (n-C14:0) + H+ + Tetradecanoate (n-C14:0) | periplasm | - | pldA [b3821] | -
Lysophospholipase L1 (2-acylglycerophosphoglycerol, n-C14:0) (periplasm) | 1-Acyl-sn-glycero-3-phosphoglycerol (n-C14:0) + H2O → Glycerophosphoglycerol + H+ + Tetradecanoate (n-C14:0) | periplasm | - | tesA [b0494] | -
Cardiolipin synthase (periplasmic, n-C14:1) | 2 Phosphatidylglycerol (ditetradec-7-enoyl, n-C14:1) ⇌ Cardiolipin (tetratetradec-7-enoyl, n-C14:1) + Glycerol | periplasm | - | clsB [b0789] or clsA [b1249] | -
Cardiolipin hydrolase (periplasm, n-C14:1) | Cardiolipin (tetratetradec-7-enoyl, n-C14:1) + H2O → H+ + 1,2-ditetradec-7-enoyl-sn-glycerol 3-phosphate + Phosphatidylglycerol (ditetradec-7-enoyl, n-C14:1) | periplasm | - | - | -
Phosphatidate phosphatase (periplasmic, n-C14:1) | H2O + 1,2-ditetradec-7-enoyl-sn-glycerol 3-phosphate → 1,2-Diacyl-sn-glycerol (ditetradec-7-enoyl, n-C14:1) + Phosphate | periplasm | - | pgpB [b1278] | -
Phospholipase A1 (phosphatidate, n-C14:1) (periplasm) | H2O + 1,2-ditetradec-7-enoyl-sn-glycerol 3-phosphate → 2-tetradec-7-enoyl-sn-glycerol 3-phosphate + Tetradecenoate (n-C14:1) | periplasm | 3.1.1.32 | pldA [b3821] | -
Phospholipase A2 (phosphatidate, n-C14:1) (periplasm) | H2O + 1,2-ditetradec-7-enoyl-sn-glycerol 3-phosphate → 1-tetradec-7-enoyl-sn-glycerol 3-phosphate + H+ + Tetradecenoate (n-C14:1) | periplasm | 3.1.1.4 | pldA [b3821] | -
Lysophospholipase L1 (2-acylglycerophosphotidate, n-C14:1) (periplasm) | 1-tetradec-7-enoyl-sn-glycerol 3-phosphate + H2O → Glycerol 3-phosphate + H+ + Tetradecenoate (n-C14:1) | periplasm | 3.1.1.5 | tesA [b0494] | -
Phospholipase A1 (phosphatidylglycerol, n-C14:1) (periplasm) | H2O + Phosphatidylglycerol (ditetradec-7-enoyl, n-C14:1) → 2-Acyl-sn-glycero-3-phosphoglycerol (n-C14:1) + H+ + Tetradecenoate (n-C14:1) | periplasm | - | pldA [b3821] | -
Phospholipase A2 (phosphatidylglycerol, n-C14:1) (periplasm) | H2O + Phosphatidylglycerol (ditetradec-7-enoyl, n-C14:1) → 1-Acyl-sn-glycero-3-phosphoglycerol (n-C14:1) + H+ + Tetradecenoate (n-C14:1) | periplasm | - | pldA [b3821] | -
Lysophospholipase L1 (2-acylglycerophosphoglycerol, n-C14:1) (periplasm) | 1-Acyl-sn-glycero-3-phosphoglycerol (n-C14:1) + H2O → Glycerophosphoglycerol + H+ + Tetradecenoate (n-C14:1) | periplasm | - | tesA [b0494] | -
Cardiolipin synthase (periplasmic, n-C16:0) | 2 Phosphatidylglycerol (dihexadecanoyl, n-C16:0) ⇌ Cardiolipin (tetrahexadecanoyl, n-C16:0) + Glycerol | periplasm | - | clsB [b0789] or clsA [b1249] | -
Cardiolipin hydrolase (periplasm, n-C16:0) | Cardiolipin (tetrahexadecanoyl, n-C16:0) + H2O → H+ + 1,2-dihexadecanoyl-sn-glycerol 3-phosphate + Phosphatidylglycerol (dihexadecanoyl, n-C16:0) | periplasm | - | - | -
Phosphatidate phosphatase (periplasmic, n-C16:0) | H2O + 1,2-dihexadecanoyl-sn-glycerol 3-phosphate → 1,2-Diacyl-sn-glycerol (dihexadecanoyl, n-C16:0) + Phosphate | periplasm | 3.1.3.4 | pgpB [b1278] | -
Phospholipase A1 (phosphatidate, n-C16:0) (periplasm) | H2O + 1,2-dihexadecanoyl-sn-glycerol 3-phosphate → 2-hexadecanoyl-sn-glycerol 3-phosphate + Hexadecanoate (n-C16:0) | periplasm | 3.1.1.32 | pldA [b3821] | -
Phospholipase A2 (phosphatidate, n-C16:0) (periplasm) | H2O + 1,2-dihexadecanoyl-sn-glycerol 3-phosphate → 1-hexadecanoyl-sn-glycerol 3-phosphate + H+ + Hexadecanoate (n-C16:0) | periplasm | 3.1.1.4 | pldA [b3821] | -
Lysophospholipase L1 (2-acylglycerophosphotidate, n-C16:0) (periplasm) | 1-hexadecanoyl-sn-glycerol 3-phosphate + H2O → Glycerol 3-phosphate + H+ + Hexadecanoate (n-C16:0) | periplasm | 3.1.1.5 | tesA [b0494] | -
Phospholipase A1 (phosphatidylglycerol, n-C16:0) (periplasm) | H2O + Phosphatidylglycerol (dihexadecanoyl, n-C16:0) → 2-Acyl-sn-glycero-3-phosphoglycerol (n-C16:0) + H+ + Hexadecanoate (n-C16:0) | periplasm | - | pldA [b3821] | -
Phospholipase A2 (phosphatidylglycerol, n-C16:0) (periplasm) | H2O + Phosphatidylglycerol (dihexadecanoyl, n-C16:0) → 1-Acyl-sn-glycero-3-phosphoglycerol (n-C16:0) + H+ + Hexadecanoate (n-C16:0) | periplasm | - | pldA [b3821] | -
Lysophospholipase L1 (2-acylglycerophosphoglycerol, n-C16:0) (periplasm) | 1-Acyl-sn-glycero-3-phosphoglycerol (n-C16:0) + H2O → Glycerophosphoglycerol + H+ + Hexadecanoate (n-C16:0) | periplasm | - | tesA [b0494] | -
Cardiolipin synthase (periplasmic, n-C16:1) | 2 Phosphatidylglycerol (dihexadec-9-enoyl, n-C16:1) ⇌ Cardiolipin (tetrahexadec-9-enoyl, n-C16:1) + Glycerol | periplasm | - | clsA [b1249] or clsB [b0789] | -
Cardiolipin hydrolase (periplasm, n-C16:1) | Cardiolipin (tetrahexadec-9-enoyl, n-C16:1) + H2O → H+ + 1,2-dihexadec-9-enoyl-sn-glycerol 3-phosphate + Phosphatidylglycerol (dihexadec-9-enoyl, n-C16:1) | periplasm | - | - | -
Phosphatidate phosphatase (periplasmic, n-C16:1) | H2O + 1,2-dihexadec-9-enoyl-sn-glycerol 3-phosphate → 1,2-Diacyl-sn-glycerol (dihexadec-9-enoyl, n-C16:1) + Phosphate | periplasm | - | pgpB [b1278] | -
Phospholipase A1 (phosphatidate, n-C16:1) (periplasm) | H2O + 1,2-dihexadec-9-enoyl-sn-glycerol 3-phosphate → 2-hexadec-9-enoyl-sn-glycerol 3-phosphate + Hexadecenoate (n-C16:1) | periplasm | - | pldA [b3821] | -
Phospholipase A2 (phosphatidate, n-C16:1) (periplasm) | H2O + 1,2-dihexadec-9-enoyl-sn-glycerol 3-phosphate → 1-hexadec-9-enoyl-sn-glycerol 3-phosphate + H+ + Hexadecenoate (n-C16:1) | periplasm | - | pldA [b3821] | -
Lysophospholipase L1 (2-acylglycerophosphotidate, n-C16:1) (periplasm) | 1-hexadec-9-enoyl-sn-glycerol 3-phosphate + H2O → Glycerol 3-phosphate + H+ + Hexadecenoate (n-C16:1) | periplasm | - | tesA [b0494] | -
Phospholipase A1 (phosphatidylglycerol, n-C16:1) (periplasm) | H2O + Phosphatidylglycerol (dihexadec-9-enoyl, n-C16:1) → 2-Acyl-sn-glycero-3-phosphoglycerol (n-C16:1) + H+ + Hexadecenoate (n-C16:1) | periplasm | - | pldA [b3821] | -
Phospholipase A2 (phosphatidylglycerol, n-C16:1) (periplasm) | H2O + Phosphatidylglycerol (dihexadec-9-enoyl, n-C16:1) → 1-Acyl-sn-glycero-3-phosphoglycerol (n-C16:1) + H+ + Hexadecenoate (n-C16:1) | periplasm | - | pldA [b3821] | -
Lysophospholipase L1 (2-acylglycerophosphoglycerol, n-C16:1) (periplasm) | 1-Acyl-sn-glycero-3-phosphoglycerol (n-C16:1) + H2O → Glycerophosphoglycerol + H+ + Hexadecenoate (n-C16:1) | periplasm | - | tesA [b0494] | -
Cardiolipin synthase (periplasmic, n-C18:0) | 2 Phosphatidylglycerol (dioctadecanoyl, n-C18:0) ⇌ Cardiolipin (tetraoctadecanoyl, n-C18:0) + Glycerol | periplasm | - | clsB [b0789] or clsA [b1249] | -
Cardiolipin hydrolase (periplasm, n-C18:0) | Cardiolipin (tetraoctadecanoyl, n-C18:0) + H2O → H+ + 1,2-dioctadecanoyl-sn-glycerol 3-phosphate + Phosphatidylglycerol (dioctadecanoyl, n-C18:0) | periplasm | - | - | -
Phosphatidate phosphatase (periplasmic, n-C18:0) | H2O + 1,2-dioctadecanoyl-sn-glycerol 3-phosphate → 1,2-Diacyl-sn-glycerol (dioctadecanoyl, n-C18:0) + Phosphate | periplasm | - | pgpB [b1278] | -
Phospholipase A1 (phosphatidate, n-C18:0) (periplasm) | H2O + 1,2-dioctadecanoyl-sn-glycerol 3-phosphate → 2-octadecanoyl-sn-glycerol 3-phosphate + Octadecanoate (n-C18:0) | periplasm | 3.1.1.32 | pldA [b3821] | -
Phospholipase A2 (phosphatidate, n-C18:0) (periplasm) | H2O + 1,2-dioctadecanoyl-sn-glycerol 3-phosphate → 1-octadecanoyl-sn-glycerol 3-phosphate + H+ + Octadecanoate (n-C18:0) | periplasm | 3.1.1.4 | pldA [b3821] | -
Lysophospholipase L1 (2-acylglycerophosphotidate, n-C18:0) (periplasm) | 1-octadecanoyl-sn-glycerol 3-phosphate + H2O → Glycerol 3-phosphate + H+ + Octadecanoate (n-C18:0) | periplasm | 3.1.1.5 | tesA [b0494] | -
Phospholipase A1 (phosphatidylglycerol, n-C18:0) (periplasm) | H2O + Phosphatidylglycerol (dioctadecanoyl, n-C18:0) → 2-Acyl-sn-glycero-3-phosphoglycerol (n-C18:0) + H+ + Octadecanoate (n-C18:0) | periplasm | - | pldA [b3821] | -
Phospholipase A2 (phosphatidylglycerol, n-C18:0) (periplasm) | H2O + Phosphatidylglycerol (dioctadecanoyl, n-C18:0) → 1-Acyl-sn-glycero-3-phosphoglycerol (n-C18:0) + H+ + Octadecanoate (n-C18:0) | periplasm | - | pldA [b3821] | -
Lysophospholipase L1 (2-acylglycerophosphoglycerol, n-C18:0) (periplasm) | 1-Acyl-sn-glycero-3-phosphoglycerol (n-C18:0) + H2O → Glycerophosphoglycerol + H+ + Octadecanoate (n-C18:0) | periplasm | - | tesA [b0494] | -
Cardiolipin synthase (periplasmic, n-C18:1) | 2 Phosphatidylglycerol (dioctadec-11-enoyl, n-C18:1) ⇌ Cardiolipin (tetraoctadec-11-enoyl, n-C18:1) + Glycerol | periplasm | - | clsB [b0789] or clsA [b1249] | -
Cardiolipin hydrolase (periplasm, n-C18:1) | Cardiolipin (tetraoctadec-11-enoyl, n-C18:1) + H2O → H+ + 1,2-dioctadec-11-enoyl-sn-glycerol 3-phosphate + Phosphatidylglycerol (dioctadec-11-enoyl, n-C18:1) | periplasm | - | - | -
Phosphatidate phosphatase (periplasmic, n-C18:1) | H2O + 1,2-dioctadec-11-enoyl-sn-glycerol 3-phosphate → 1,2-Diacyl-sn-glycerol (dioctadec-11-enoyl, n-C18:1) + Phosphate | periplasm | - | pgpB [b1278] | -
Phospholipase A1 (phosphatidate, n-C18:1) (periplasm) | H2O + 1,2-dioctadec-11-enoyl-sn-glycerol 3-phosphate → 2-octadec-11-enoyl-sn-glycerol 3-phosphate + Octadecenoate (n-C18:1) | periplasm | - | pldA [b3821] | -
Phospholipase A2 (phosphatidate, n-C18:1) (periplasm) | H2O + 1,2-dioctadec-11-enoyl-sn-glycerol 3-phosphate → 1-octadec-11-enoyl-sn-glycerol 3-phosphate + H+ + Octadecenoate (n-C18:1) | periplasm | - | pldA [b3821] | -
Lysophospholipase L1 (2-acylglycerophosphotidate, n-C18:1) (periplasm) | 1-octadec-11-enoyl-sn-glycerol 3-phosphate + H2O → Glycerol 3-phosphate + H+ + Octadecenoate (n-C18:1) | periplasm | - | tesA [b0494] | -
Phospholipase A1 (phosphatidylglycerol, n-C18:1) (periplasm) | H2O + Phosphatidylglycerol (dioctadec-11-enoyl, n-C18:1) → 2-Acyl-sn-glycero-3-phosphoglycerol (n-C18:1) + H+ + Octadecenoate (n-C18:1) | periplasm | - | pldA [b3821] | -
Phospholipase A2 (phosphatidylglycerol, n-C18:1) (periplasm) | H2O + Phosphatidylglycerol (dioctadec-11-enoyl, n-C18:1) → 1-Acyl-sn-glycero-3-phosphoglycerol (n-C18:1) + H+ + Octadecenoate (n-C18:1) | periplasm | - | pldA [b3821] | -
Lysophospholipase L1 (2-acylglycerophosphoglycerol, n-C18:1) (periplasm) | 1-Acyl-sn-glycero-3-phosphoglycerol (n-C18:1) + H2O → Glycerophosphoglycerol + H+ + Octadecenoate (n-C18:1) | periplasm | - | tesA [b0494] | -
Phosphatidylglycerol phosphate phosphatase (periplasm, n-C14:0) | H2O + Phosphatidylglycerophosphate (ditetradecanoyl, n-C14:0) → Phosphatidylglycerol (ditetradecanoyl, n-C14:0) + Phosphate | periplasm | - | pgpA [b0418] or pgpB [b1278] | -
Phosphatidylglycerol phosphate phosphatase (periplasm, n-C14:1) | H2O + Phosphatidylglycerophosphate (ditetradec-7-enoyl, n-C14:1) → Phosphatidylglycerol (ditetradec-7-enoyl, n-C14:1) + Phosphate | periplasm | - | pgpA [b0418] or pgpB [b1278] | -
Phosphatidylglycerol phosphate phosphatase (periplasm, n-C16:0) | H2O + Phosphatidylglycerophosphate (dihexadecanoyl, n-C16:0) → Phosphatidylglycerol (dihexadecanoyl, n-C16:0) + Phosphate | periplasm | 3.1.3.27 | pgpA [b0418] or pgpB [b1278] | -
Phosphatidylglycerol phosphate phosphatase (periplasm, n-C16:1) | H2O + Phosphatidylglycerophosphate (dihexadec-9-enoyl, n-C16:1) → Phosphatidylglycerol (dihexadec-9-enoyl, n-C16:1) + Phosphate | periplasm | 3.1.3.27 | pgpA [b0418] or pgpB [b1278] | -
Phosphatidylglycerol phosphate phosphatase (periplasm, n-C18:0) | H2O + Phosphatidylglycerophosphate (dioctadecanoyl, n-C18:0) → Phosphatidylglycerol (dioctadecanoyl, n-C18:0) + Phosphate | periplasm | 3.1.3.27 | pgpA [b0418] or pgpB [b1278] | -
Phosphatidylglycerol phosphate phosphatase (periplasm, n-C18:1) | H2O + Phosphatidylglycerophosphate (dioctadec-11-enoyl, n-C18:1) → Phosphatidylglycerol (dioctadec-11-enoyl, n-C18:1) + Phosphate | periplasm | 3.1.3.27 | pgpA [b0418] or pgpB [b1278] | -
Phospholipase A1 (phosphatidylethanolamine, n-C12:0) (periplasm) | H2O + Phosphatidylethanolamine (didodecanoyl, n-C12:0) → 2-Acyl-sn-glycero-3-phosphoethanolamine (n-C12:0) + Dodecanoate (n-C12:0) + H+ | periplasm | - | pldA [b3821] | -
Phospholipase A1 (phosphatidylethanolamine, n-C14:0) (periplasm) | H2O + Phosphatidylethanolamine (ditetradecanoyl, n-C14:0) → 2-Acyl-sn-glycero-3-phosphoethanolamine (n-C14:0) + H+ + Tetradecanoate (n-C14:0) | periplasm | - | pldA [b3821] | -
Phospholipase A1 (phosphatidylethanolamine, n-C14:1) (periplasm) | H2O + Phosphatidylethanolamine (ditetradec-7-enoyl, n-C14:1) → 2-Acyl-sn-glycero-3-phosphoethanolamine (n-C14:1) + H+ + Tetradecenoate (n-C14:1) | periplasm | - | pldA [b3821] | -
Phospholipase A1 (phosphatidylethanolamine, n-C16:0) (periplasm) | H2O + Phosphatidylethanolamine (dihexadecanoyl, n-C16:0) → 2-Acyl-sn-glycero-3-phosphoethanolamine (n-C16:0) + H+ + Hexadecanoate (n-C16:0) | periplasm | 3.1.1.32 | pldA [b3821] | -
Phospholipase A1 (phosphatidylethanolamine, n-C16:1) (periplasm) | H2O + Phosphatidylethanolamine (dihexadec-9enoyl, n-C16:1) → 2-Acyl-sn-glycero-3-phosphoethanolamine (n-C16:1) + H+ + Hexadecenoate (n-C16:1) | periplasm | - | pldA [b3821] | -
Phospholipase A1 (phosphatidylethanolamine, n-C18:0) (periplasm) | H2O + Phosphatidylethanolamine (dioctadecanoyl, n-C18:0) → 2-Acyl-sn-glycero-3-phosphoethanolamine (n-C18:0) + H+ + Octadecanoate (n-C18:0) | periplasm | 3.1.1.32 | pldA [b3821] | -
Phospholipase A1 (phosphatidylethanolamine, n-C18:1) (periplasm) | H2O + Phosphatidylethanolamine (dioctadec-11-enoyl, n-C18:1) → 2-Acyl-sn-glycero-3-phosphoethanolamine (n-C18:1) + H+ + Octadecenoate (n-C18:1) | periplasm | - | pldA [b3821] | -
Phospholipase A2 (phosphatidylethanolamine, n-C12:0) (periplasm) | H2O + Phosphatidylethanolamine (didodecanoyl, n-C12:0) → 1-Acyl-sn-glycero-3-phosphoethanolamine (n-C12:0) + Dodecanoate (n-C12:0) + H+ | periplasm | - | pldA [b3821] | -
Lysophospholipase L1 (2-acylglycerophosphoethanolamine, n-C12:0) (periplasm) | 1-Acyl-sn-glycero-3-phosphoethanolamine (n-C12:0) + H2O → Dodecanoate (n-C12:0) + Sn-Glycero-3-phosphoethanolamine + H+ | periplasm | - | tesA [b0494] | -
Glycerophosphodiester phosphodiesterase (Glycerophosphoethanolamine) | Sn-Glycero-3-phosphoethanolamine + H2O → Ethanolamine + Glycerol 3-phosphate + H+ | periplasm | 3.1.4.2, 3.1.4.46 | glpQ [b2239] | -
Phospholipase A2 (phosphatidylethanolamine, n-C14:0) (periplasm) | H2O + Phosphatidylethanolamine (ditetradecanoyl, n-C14:0) → 1-Acyl-sn-glycero-3-phosphoethanolamine (n-C14:0) + H+ + Tetradecanoate (n-C14:0) | periplasm | - | pldA [b3821] | -
Lysophospholipase L1 (2-acylglycerophosphoethanolamine, n-C14:0) (periplasm) | 1-Acyl-sn-glycero-3-phosphoethanolamine (n-C14:0) + H2O → Sn-Glycero-3-phosphoethanolamine + H+ + Tetradecanoate (n-C14:0) | periplasm | - | tesA [b0494] | -
Phospholipase A2 (phosphatidylethanolamine, n-C14:1) (periplasm) | H2O + Phosphatidylethanolamine (ditetradec-7-enoyl, n-C14:1) → 1-Acyl-sn-glycero-3-phosphoethanolamine (n-C14:1) + H+ + Tetradecenoate (n-C14:1) | periplasm | - | pldA [b3821] | -
Lysophospholipase L1 (2-acylglycerophosphoethanolamine, n-C14:1) (periplasm) | 1-Acyl-sn-glycero-3-phosphoethanolamine (n-C14:1) + H2O → Sn-Glycero-3-phosphoethanolamine + H+ + Tetradecenoate (n-C14:1) | periplasm | - | tesA [b0494] | -
Phospholipase A2 (phosphatidylethanolamine, n-C16:0) (periplasm) | H2O + Phosphatidylethanolamine (dihexadecanoyl, n-C16:0) → 1-Acyl-sn-glycero-3-phosphoethanolamine (n-C16:0) + H+ + Hexadecanoate (n-C16:0) | periplasm | - | pldA [b3821] | -
Lysophospholipase L1 (2-acylglycerophosphoethanolamine, n-C16:0) (periplasm) | 1-Acyl-sn-glycero-3-phosphoethanolamine (n-C16:0) + H2O → Sn-Glycero-3-phosphoethanolamine + H+ + Hexadecanoate (n-C16:0) | periplasm | - | tesA [b0494] | -
Phospholipase A2 (phosphatidylethanolamine, n-C16:1) (periplasm) | H2O + Phosphatidylethanolamine (dihexadec-9enoyl, n-C16:1) → 1-Acyl-sn-glycero-3-phosphoethanolamine (n-C16:1) + H+ + Hexadecenoate (n-C16:1) | periplasm | - | pldA [b3821] | -
Lysophospholipase L1 (2-acylglycerophosphoethanolamine, n-C16:1) (periplasm) | 1-Acyl-sn-glycero-3-phosphoethanolamine (n-C16:1) + H2O → Sn-Glycero-3-phosphoethanolamine + H+ + Hexadecenoate (n-C16:1) | periplasm | - | tesA [b0494] | -
Phospholipase A2 (phosphatidylethanolamine, n-C18:0) (periplasm) | H2O + Phosphatidylethanolamine (dioctadecanoyl, n-C18:0) → 1-Acyl-sn-glycero-3-phosphoethanolamine (n-C18:0) + H+ + Octadecanoate (n-C18:0) | periplasm | - | pldA [b3821] | -
Lysophospholipase L1 (2-acylglycerophosphoethanolamine, n-C18:0) (periplasm) | 1-Acyl-sn-glycero-3-phosphoethanolamine (n-C18:0) + H2O → Sn-Glycero-3-phosphoethanolamine + H+ + Octadecanoate (n-C18:0) | periplasm | - | tesA [b0494] | -
Phospholipase A2 (phosphatidylethanolamine, n-C18:1) (periplasm) | H2O + Phosphatidylethanolamine (dioctadec-11-enoyl, n-C18:1) → 1-Acyl-sn-glycero-3-phosphoethanolamine (n-C18:1) + H+ + Octadecenoate (n-C18:1) | periplasm | - | pldA [b3821] | -
Lysophospholipase L1 (2-acylglycerophosphoethanolamine, n-C18:1) (periplasm) | 1-Acyl-sn-glycero-3-phosphoethanolamine (n-C18:1) + H2O → Sn-Glycero-3-phosphoethanolamine + H+ + Octadecenoate (n-C18:1) | periplasm | - | tesA [b0494] | -